Pathway: Ascorbate and aldarate metabolism - Agrobacterium pusense IRBG74
KEGG pathway rir00053
Organism: Agrobacterium pusense IRBG74 (Prokaryotes > Bacteria > Alphaproteobacteria > Agrobacterium)
Projected from a reference pathway through KEGG orthologs, so not all of it need apply to this organism.
Only part of this genome's gene assignments is listed here.
Class: Metabolism > Carbohydrate metabolism

UDP-GlcA/GalA biosynthesis, UDP-Glc => UDP-GlcA => UDP-GalA (module M00999, complete in this genome)
1) UDP-glucose => UDP-glucuronate. UDP-glucose + H2O + 2 NAD+ <=> UDP-glucuronate + 2 NADH + 2 H+ (R00286, EC 1.1.1.22). Catalysed by UDPglucose 6-dehydrogenase: rkpK (BN877_II1280).
2) UDP-glucuronate <=> UDP-D-galacturonate (R01385, EC 5.1.3.6). Catalysed by UDP-glucuronate 4-epimerase: lspL (BN877_II1279).

Further reactions
- beta-D-Glucuronoside => D-Glucuronate. H2O + beta-D-Glucuronoside <=> D-Glucuronate + Alcohol (R01478, EC 3.2.1.31). Catalysed by beta-glucuronidase: uidA (BN877_II1269).
- L-Gulonate <=> L-Gulono-1,4-lactone. L-Gulono-1,4-lactone + H2O <=> L-Gulonate (R02933, EC 3.1.1.17). Catalysed by gluconolactonase: BN877_II1156.
- L-Galactose => L-Galactono-1,4-lactone. L-Galactose + NAD+ <=> L-Galactono-1,4-lactone + NADH + H+ (R07675, EC 1.1.1.122). Catalysed by D-threo-aldose 1-dehydrogenase: BN877_I2904.
- D-Glucuronolactone <=> D-Glucarate. D-Glucuronolactone + NAD+ + 2 H2O <=> D-Glucarate + NADH + H+ (R02957, EC 1.2.1.3). Catalysed by aldehyde dehydrogenase (NAD+): BN877_II1411, BN877_II1903.
- D-Glucarate <=> 5-Dehydro-4-deoxy-D-glucarate. D-Glucarate <=> 5-Dehydro-4-deoxy-D-glucarate + H2O (R02752, EC 4.2.1.40). Catalysed by glucarate dehydratase: gudD (BN877_II0934).
- 5-Dehydro-4-deoxy-D-glucarate <=> 2,5-Dioxopentanoate. 5-Dehydro-4-deoxy-D-glucarate <=> 2,5-Dioxopentanoate + H2O + CO2 (R02279, EC 4.2.1.41). Catalysed by 5-dehydro-4-deoxyglucarate dehydratase: kdgD (BN877_II0124).
- 2,5-Dioxopentanoate <=> 2-Oxoglutarate. 2,5-Dioxopentanoate + NADP+ + H2O <=> 2-Oxoglutarate + NADPH + H+ (R00264, EC 1.2.1.26, 1.2.1.3). Catalysed by aldehyde dehydrogenase (NAD+): BN877_II1411, BN877_II1903; 2,5-dioxopentanoate dehydrogenase: aldH (BN877_II1588).
- D-Glucarate <=> 2-Dehydro-3-deoxy-D-glucarate. D-Glucarate <=> 2-Dehydro-3-deoxy-D-glucarate + H2O (R08056, EC 4.2.1.40). Catalysed by glucarate dehydratase: gudD.
- D-Galacturonate => D-Galactaro-1,5-lactone. D-Galacturonate + NAD+ <=> D-Galactaro-1,5-lactone + NADH + H+ (R10841, EC 1.1.1.203). Catalysed by uronate dehydrogenase: BN877_II0128, BN877_II1439.
- D-Galactaro-1,5-lactone <=> D-Galactaro-1,4-lactone (R10846, EC 5.4.1.4). Catalysed by D-galactarolactone isomerase: BN877_II0122.
- D-Galactaro-1,4-lactone <=> 5-Dehydro-4-deoxy-D-glucarate (R10847, EC 5.5.1.27). Catalysed by D-galactarolactone cycloisomerase: BN877_II0123.
- 3-Dehydro-L-gulonate => 3-Dehydro-L-gulonate 6-phosphate. 3-Dehydro-L-gulonate + ATP <=> 3-Dehydro-L-gulonate 6-phosphate + ADP (R07127, EC 2.7.1.53). Catalysed by L-xylulokinase: BN877_II1029.

Modules complete in this genome
- UDP-GlcA/GalA biosynthesis, UDP-Glc => UDP-GlcA => UDP-GalA (M00999)
